SRR9206387.asm1 (Gibbons-Lab/2021_microbiome_course_data): Carbohydrates and related molecules
Organism: an organism or community that the file does not name
6 reactions and 5 genes.
The model file names no subsystems; reactions are grouped by the subsystem or pathway that their identifiers have in BiGG, VMH, KEGG or MetaCyc, so a group may be only a fragment of its pathway.

reaction | equation | compartment | EC | gene rule | PMID
ARABRr: Arabinose reductase | L-Arabinose + H+ + NADPH ⇌ L Arabinitol + NADP+ | cytosol | 1.1.1.2, 1.1.1.21 | k141_57_197 | -
GLXCBL: Glyoxalate carboligase | 2 Glyoxylate + H+ → 2 Hydroxy 3 oxopropanoate + CO2 | cytosol | 4.1.1.47 | k141_66_42 | -
HOXPRx: 2 hydroxy 3 oxopropionate reductase  NAD | (R)-Glycerate + NAD+ ⇌ 2 Hydroxy 3 oxopropanoate + H+ + NADH | cytosol | 1.1.1.60 | - | -
INSCR: Inositol catabolic reactions  lumped | 2-Inosose + ATP → ADP + Dihydroxyacetone phosphate + 2 H+ + Malonate semialdehyde | cytosol | - | k141_26_269 and k141_53_42 | -
PGMT_B: B phosphoglucomutase | Beta D glucose 6 phosphate ⇌ Beta D Glucose 1 phosphate | cytosol | 5.4.2.6 | - | -
SUCD5_BS: Succinate dehydrogenase | FADH2 [cytosol] + 2 H+ [extracellular space] + Menaquinone 7 [cytosol] → FAD [cytosol] + 2 H+ [cytosol] + Menaquinol 7 [cytosol] | several | - | k141_63_73 | -

Genes: k141_57_197, k141_66_42, k141_26_269, k141_53_42, k141_63_73